The Consensus Genome-Scale Metabolic Model of Yeast (hongzhonglu/digital_cell_course): Transport [c, m]
Organism: Saccharomyces cerevisiae S288C
100 reactions and 20 genes.

1. 3-hexaprenyl-4,5-dihydroxybenzoate transport
   3-hexaprenyl-4,5-dihydroxybenzoic acid [cytoplasm] <-> 3-hexaprenyl-4,5-dihydroxybenzoic acid [mitochondrion]
   Evidence: PMID 11583838
   MetaNetX MNXR94863

2. ADP/ATP transporter
   ADP [cytoplasm] + ATP [mitochondrion] <-> ADP [mitochondrion] + ATP [cytoplasm]
   Genes: PET9 or AAC3 or AAC1
   Evidence: PMID 22672422, 7003152, 14998997
   KEGG R00124; MetaNetX MNXR96123

3. citrate transport
   citrate [cytoplasm] + phosphoenolpyruvate [mitochondrion] <-> citrate [mitochondrion] + phosphoenolpyruvate [cytoplasm]
   Genes: CTP1
   MetaNetX MNXR96754

4. citrate transport
   (S)-malate [mitochondrion] + citrate [cytoplasm] <-> (S)-malate [cytoplasm] + citrate [mitochondrion]
   Genes: CTP1
   MetaNetX MNXR96753

5. oxoglutarate/malate exchange
   (S)-malate [cytoplasm] + 2-oxoglutarate [mitochondrion] -> (S)-malate [mitochondrion] + 2-oxoglutarate [cytoplasm]
   Genes: ODC2 or ODC1
   Evidence: PMID 16844075
   MetaNetX MNXR95659

6. 2-oxoadipate and 2-oxoglutarate transport
   2-oxoadipic acid [mitochondrion] + 2-oxoglutarate [cytoplasm] <-> 2-oxoadipic acid [cytoplasm] + 2-oxoglutarate [mitochondrion]
   Genes: ODC2 or ODC1
   Evidence: PMID 16844075, 11013234
   MetaNetX MNXR94819

7. coenzyme A transport
   coenzyme A [cytoplasm] -> coenzyme A [mitochondrion]
   Genes: LEU5
   Evidence: PMID 11158296
   MetaNetX MNXR96815

8. D-lactate transport
   (R)-lactate [cytoplasm] + H+ [cytoplasm] -> (R)-lactate [mitochondrion] + H+ [mitochondrion]
   Evidence: PMID 14871487
   MetaNetX MNXR97838

9. D-lactate/pyruvate antiport
   (R)-lactate [cytoplasm] + pyruvate [mitochondrion] <-> (R)-lactate [mitochondrion] + pyruvate [cytoplasm]
   Evidence: PMID 14871487
   MetaNetX MNXR97839

10. iron (II) transport
   iron(2+) [cytoplasm] -> iron(2+) [mitochondrion]
   Genes: MRS3 or MRS4
   Evidence: PMID 9660806
   MetaNetX MNXR99505

11. isopentenyl diphosphate transport
   isopentenyl diphosphate [cytoplasm] <-> isopentenyl diphosphate [mitochondrion]
   Evidence: PMID 11583838
   MetaNetX MNXR100876

12. L-glutamate transport
   L-glutamate [cytoplasm] -> L-glutamate [mitochondrion]
   Genes: AGC1
   Evidence: PMID 14622413
   MetaNetX MNXR100301

13. ornithine transport
   H+ [cytoplasm] + ornithine [mitochondrion] -> H+ [mitochondrion] + ornithine [cytoplasm]
   Genes: ORT1
   Evidence: PMID 10428783
   MetaNetX MNXR102225

14. pentaprenyl diphosphate transport
   pentaprenyl diphosphate [cytoplasm] <-> pentaprenyl diphosphate [mitochondrion]
   Evidence: PMID 11583838
   MetaNetX MNXR102483

15. phosphate transport
   H+ [cytoplasm] + phosphate [cytoplasm] -> H+ [mitochondrion] + phosphate [mitochondrion]
   Genes: PIC2 or MIR1
   MetaNetX MNXR102872

16. S-adenosyl-L-methionine transport
   S-adenosyl-L-methionine [cytoplasm] <-> S-adenosyl-L-methionine [mitochondrion]
   Genes: PET8
   Evidence: PMID 14609944
   MetaNetX MNXR95809

17. succinate-fumarate transport
   fumarate [mitochondrion] + succinate [cytoplasm] -> fumarate [cytoplasm] + succinate [mitochondrion]
   Genes: SFC1
   Evidence: PMID 9395087
   MetaNetX MNXR104633

18. 2-dehydro-3-deoxy-D-arabino-heptonate7-phohsphate transport
   7-phospho-2-dehydro-3-deoxy-D-arabino-heptonic acid [cytoplasm] <-> 7-phospho-2-dehydro-3-deoxy-D-arabino-heptonic acid [mitochondrion]
   MetaNetX MNXR94782

19. 2-dehydropantoate transport
   2-dehydropantoate [cytoplasm] <-> 2-dehydropantoate [mitochondrion]
   MetaNetX MNXR94793

20. 2-isopropylmalate transport
   2-isopropylmalate [cytoplasm] <-> 2-isopropylmalate [mitochondrion]
   Genes: OAC1

21. 2-methyl-1-butanol transport
   2-methylbutanol [cytoplasm] <-> 2-methylbutanol [mitochondrion]
   MetaNetX MNXR94810

22. 2-methylbutanal transport
   2-methylbutanal [cytoplasm] <-> 2-methylbutanal [mitochondrion]
   MetaNetX MNXR94809

23. 2-methylpropanal transport
   isobutyraldehyde [cytoplasm] <-> isobutyraldehyde [mitochondrion]
   MetaNetX MNXR94812

24. 2-oxobutanoate transporter
   2-oxobutanoate [cytoplasm] <-> 2-oxobutanoate [mitochondrion]
   Genes: AQR1 or JEN1
   MetaNetX MNXR94814

25. 2-phenylethanol transport
   2-phenylethanol [mitochondrion] <-> 2-phenylethanol [cytoplasm]
   MetaNetX MNXR94828

26. 3-carboxy-4-methyl-2-oxopentanoate transport
   (2S)-2-isopropyl-3-oxosuccinate [cytoplasm] <-> (2S)-2-isopropyl-3-oxosuccinate [mitochondrion]
   MetaNetX MNXR94859

27. 3-methyl-2-oxopentanoate transport
   (S)-3-methyl-2-oxopentanoate [cytoplasm] <-> (S)-3-methyl-2-oxopentanoate [mitochondrion]
   MetaNetX MNXR94926

28. 3-methylbutanal transport
   3-methylbutanal [cytoplasm] <-> 3-methylbutanal [mitochondrion]
   MetaNetX MNXR137944
   Note: MetaNetX ID curated (PR #220)

29. 3-octaprenyl-4-hydroxybenzoate transport
   3-hexaprenyl-4-hydroxybenzoic acid [cytoplasm] <-> 3-hexaprenyl-4-hydroxybenzoic acid [mitochondrion]
   MetaNetX MNXR94966

30. 4-aminobenzoate transport
   4-aminobenzoate [cytoplasm] <-> 4-aminobenzoate [mitochondrion]
   MetaNetX MNXR94995

31. 4-aminobutanal transport
   4-aminobutanal [cytoplasm] <-> 4-aminobutanal [mitochondrion]
   MetaNetX MNXR94992

32. 4-aminobutyrate transport
   gamma-aminobutyrate [cytoplasm] <-> gamma-aminobutyrate [mitochondrion]
   MetaNetX MNXR94993

33. 4-hydroxy-2-oxoglutarate transport
   4-hydroxy-2-oxoglutarate [cytoplasm] <-> 4-hydroxy-2-oxoglutarate [mitochondrion]
   MetaNetX MNXR95001

34. 4-hydroxybenzoate transport
   4-hydroxybenzoate [cytoplasm] <-> 4-hydroxybenzoate [mitochondrion]
   MetaNetX MNXR95013

35. 5-aminolevulinate transport
   5-aminolevulinate [cytoplasm] <-> 5-aminolevulinate [mitochondrion]
   MetaNetX MNXR95062

36. acetaldehyde transport
   acetaldehyde [mitochondrion] <-> acetaldehyde [cytoplasm]
   MetaNetX MNXR95212

37. adenine transport
   adenine [cytoplasm] <-> adenine [mitochondrion]
   MetaNetX MNXR95445

38. CO2 transport
   carbon dioxide [cytoplasm] <-> carbon dioxide [mitochondrion]
   MetaNetX MNXR96810

39. D-erythrose 4-phosphate transport
   D-erythrose 4-phosphate [cytoplasm] <-> D-erythrose 4-phosphate [mitochondrion]
   MetaNetX MNXR97843

40. dhnpt transport
   7,8-dihydroneopterin [cytoplasm] <-> 7,8-dihydroneopterin [mitochondrion]

41. dihydrofolate transport
   dihydrofolic acid [cytoplasm] <-> dihydrofolic acid [mitochondrion]
   MetaNetX MNXR97404

42. dihydropteroate transport
   7,8-dihydropteroate [cytoplasm] <-> 7,8-dihydropteroate [mitochondrion]
   MetaNetX MNXR142733
   Note: MetaNetX ID curated (PR #220)

43. dihydroxyacetone phosphate transport
   dihydroxyacetone phosphate [mitochondrion] <-> dihydroxyacetone phosphate [cytoplasm]
   Evidence: PMID 22672422
   MetaNetX MNXR97366

44. ethanol transport, mitochondrial
   ethanol [cytoplasm] <-> ethanol [mitochondrion]
   MetaNetX MNXR97980

45. farnesyl diphosphate transport
   farnesyl diphosphate [cytoplasm] <-> farnesyl diphosphate [mitochondrion]
   MetaNetX MNXR99646

46. formate transport
   formate [mitochondrion] -> formate [cytoplasm]
   MetaNetX MNXR99620

47. glycerol-3-phosphate shuttle
   glycerol 3-phosphate [cytoplasm] <-> glycerol 3-phosphate [mitochondrion]
   Evidence: PMID 22672422
   MetaNetX MNXR100308

48. glycine transport
   L-glycine [cytoplasm] <-> L-glycine [mitochondrion]
   Genes: YMC1
   MetaNetX MNXR100371

49. glycoaldehyde transport
   glycolaldehyde [cytoplasm] <-> glycolaldehyde [mitochondrion]
   MetaNetX MNXR100061

50. guanine transport
   guanine [cytoplasm] <-> guanine [mitochondrion]
   MetaNetX MNXR100465

51. guanosine transport
   guanosine [cytoplasm] -> guanosine [mitochondrion]
   MetaNetX MNXR100433

52. hydroxymethylglutaryl-CoA transport
   3-hydroxy-3-methylglutaryl-CoA [cytoplasm] <-> 3-hydroxy-3-methylglutaryl-CoA [mitochondrion]
   MetaNetX MNXR100661

53. indole-3-acetaldehyde transport
   indol-3-ylacetaldehyde [cytoplasm] <-> indol-3-ylacetaldehyde [mitochondrion]
   MetaNetX MNXR100791

54. indole-3-acetate transport
   indole-3-acetate [cytoplasm] <-> indole-3-acetate [mitochondrion]
   MetaNetX MNXR100833

55. isoamyl alcohol transport
   isoamylol [cytoplasm] <-> isoamylol [mitochondrion]
   MetaNetX MNXR100775

56. isobutyl alcohol transport
   isobutanol [cytoplasm] <-> isobutanol [mitochondrion]
   MetaNetX MNXR100780

57. L-alanine transport
   L-alanine [mitochondrion] -> L-alanine [cytoplasm]
   MetaNetX MNXR95706

58. L-erythro-4-hydroxyglutamate transport
   erythro-4-hydroxy-L-glutamic acid [cytoplasm] <-> erythro-4-hydroxy-L-glutamic acid [mitochondrion]
   MetaNetX MNXR97841

59. L-isoleucine transport
   L-isoleucine [mitochondrion] -> L-isoleucine [cytoplasm]
   MetaNetX MNXR100824

60. L-proline transport
   L-proline [cytoplasm] <-> L-proline [mitochondrion]
   MetaNetX MNXR103213

61. NH3 transport
   ammonium [cytoplasm] <-> ammonium [mitochondrion]
   MetaNetX MNXR101950

62. O2 transport
   oxygen [cytoplasm] <-> oxygen [mitochondrion]
   MetaNetX MNXR102090

63. panthetheine 4'-phosphate transport
   pantetheine 4'-phosphate [cytoplasm] <-> pantetheine 4'-phosphate [mitochondrion]
   MetaNetX MNXR102344

64. phenylacetaldehyde transport
   phenylacetaldehyde [cytoplasm] <-> phenylacetaldehyde [mitochondrion]
   MetaNetX MNXR102312

65. phenylalanine transport
   L-phenylalanine [cytoplasm] -> L-phenylalanine [mitochondrion]
   MetaNetX MNXR102637

66. protoporphyrinogen IX transport
   protoporphyrinogen [cytoplasm] <-> protoporphyrinogen [mitochondrion]
   MetaNetX MNXR103127

67. PRPP transport
   PRPP [cytoplasm] <-> PRPP [mitochondrion]
   MetaNetX MNXR103216

68. pyrophosphate transport
   diphosphate [cytoplasm] <-> diphosphate [mitochondrion]
   MetaNetX MNXR103112

69. quinolinate transport
   quinolinate [cytoplasm] <-> quinolinate [mitochondrion]
   MetaNetX MNXR103401

70. riboflavin transport
   riboflavin [cytoplasm] -> riboflavin [mitochondrion]
   MetaNetX MNXR104033

71. S-adenosyl-L-homocysteine transport
   S-adenosyl-L-homocysteine [cytoplasm] <-> S-adenosyl-L-homocysteine [mitochondrion]
   MetaNetX MNXR95626

72. serine transport
   L-serine [cytoplasm] <-> L-serine [mitochondrion]
   Genes: GNP1
   MetaNetX MNXR104354

73. tryptophan transport
   L-tryptophan [cytoplasm] -> L-tryptophan [mitochondrion]
   MetaNetX MNXR104949

74. tryptophol transport
   tryptophol [cytoplasm] <-> tryptophol [mitochondrion]
   MetaNetX MNXR100834

75. tyrosine transport
   L-tyrosine [cytoplasm] -> L-tyrosine [mitochondrion]
   MetaNetX MNXR105002

76. valine transport
   L-valine [cytoplasm] <-> L-valine [mitochondrion]
   MetaNetX MNXR105190

77. water diffusion
   H2O [cytoplasm] <-> H2O [mitochondrion]
   MetaNetX MNXR98641

78. proton leak
   H+ [cytoplasm] -> H+ [mitochondrion]
   Evidence: PMID 22672422
   MetaNetX MNXR100765

79. heme a transport
   heme a [mitochondrion] <-> heme a [cytoplasm]

80. N-acetyl-L-glutamate transport
   N-acetyl-L-glutamate [cytoplasm] <-> N-acetyl-L-glutamate [mitochondrion]
   Note: added after the Biolog update (PR #149); N-acetyl-L-glutamate_N Source

81. nicotinate transport
   H+ [cytoplasm] + nicotinate [cytoplasm] <-> H+ [mitochondrion] + nicotinate [mitochondrion]
   MetaNetX MNXR101858
   Note: added after Gapfilling (PR #185); seed:rxn12806; unknown transporter

82. propionyl-CoA transport
   ATP [cytoplasm] + H2O [cytoplasm] + propionyl-CoA [cytoplasm] -> ADP [mitochondrion] + H+ [mitochondrion] + phosphate [mitochondrion] + propionyl-CoA [mitochondrion]
   MetaNetX MNXR106312
   Note: added after Gapfilling (PR #185); unknown transporter

83. oleate transport
   oleate [cytoplasm] <-> oleate [mitochondrion]
   MetaNetX MNXR99110
   Note: added after Gapfilling (PR #185); rhea:33655; unknown transporter

84. L-glutamine transport
   L-glutamine [cytoplasm] <-> L-glutamine [mitochondrion]
   MetaNetX MNXR100259
   Note: added after Gapfilling (PR #185); seed:rxn08625; unknown transporter

85. O-acetyl-L-serine transport
   O-acetyl-L-serine [cytoplasm] <-> O-acetyl-L-serine [mitochondrion]
   MetaNetX MNXR95416
   Note: added after Gapfilling (PR #185); rhea:29659;unknown transporter

86. hydrogen sulfide transport
   hydrogen sulfide [cytoplasm] <-> hydrogen sulfide [mitochondrion]
   MetaNetX MNXR100494
   Note: added after Gapfilling (PR #185); seed:rxn08689; unknown transporter

87. L-cysteinylglycine transport
   H+ [cytoplasm] + L-cysteinylglycine [cytoplasm] <-> H+ [mitochondrion] + L-cysteinylglycine [mitochondrion]
   MetaNetX MNXR97002
   Note: added after Gapfilling (PR #185); seed:rxn05529; unknown transporter

88. thiosulfate transport
   thiosulfate [cytoplasm] <-> thiosulfate [mitochondrion]
   MetaNetX MNXR104966
   Note: added after Gapfilling (PR #185); rhea:32807; unknown transporter

89. sulphite transport
   sulphite [cytoplasm] <-> sulphite [mitochondrion]
   MetaNetX MNXR104460
   Note: added after Gapfilling (PR #185); seed:rxn09260; unknown transporter

90. ethyl hexanoate transport, mitochondrial
   ethyl hexanoate [mitochondrion] <-> ethyl hexanoate [cytoplasm]
   Note: added for FA ester pathways (PR #190)

91. ethyl octanoate transport, mitochondrial
   ethyl octanoate [mitochondrion] <-> ethyl octanoate [cytoplasm]
   Note: added for FA ester pathways (PR #190)

92. ethyl butanoate transport, mitochondrial
   ethyl butanoate [mitochondrion] <-> ethyl butanoate [cytoplasm]
   Note: added for FA ester pathways (PR #190)

93. hexyl acetate transport, mitochondrial
   hexyl acetate [mitochondrion] -> hexyl acetate [cytoplasm]
   Note: added for FA ester pathways (PR #190)

94. ethyl decanoate transport, mitochondrial
   ethyl decanoate [mitochondrion] -> ethyl decanoate [cytoplasm]
   Note: added for FA ester pathways (PR #190)

95. ethyl acetate transport, mitochondrial
   ethyl acetate [mitochondrion] -> ethyl acetate [cytoplasm]
   Note: added for FA ester pathways (PR #190)

96. 1-propyl alcohol transport, mitochondrial
   propanol [mitochondrion] <-> propanol [cytoplasm]
   Note: added for FA ester pathways (PR #190)

97. methionol transport, mitochondrial
   methionol [mitochondrion] <-> methionol [cytoplasm]
   Note: added for FA ester pathways (PR #190)

98. tyrosol transport, mitochondrial
   tyrosol [mitochondrion] <-> tyrosol [cytoplasm]
   Note: added for FA ester pathways (PR #190)

99. ethyl propionate transport, mitochondrial
   ethyl propionate [mitochondrion] <-> ethyl propionate [cytoplasm]
   Note: added for FA ester pathways (PR #190)

100. polyphosphate transport, c-m
   H+ [cytoplasm] + polyphosphate [cytoplasm] <-> H+ [mitochondrion] + polyphosphate [mitochondrion]
   Note: Volatile esters and polyphosphate curation (PR #337)

Genes: ODC2, ODC1, PET9, AAC3, AAC1, CTP1, LEU5, MRS3, MRS4, AGC1, ORT1, PIC2, MIR1, PET8, SFC1, OAC1, AQR1, JEN1, YMC1, GNP1